A KEGG organism pathway
Organism: Blochmannia endosymbiont of Polyrhachis (Hedomyrma) turneri 675 (Prokaryotes > Bacteria > Enterobacteria > Blochmanniella)
The steps and any description are KEGG's general ones. This genome's genes are matched to them by orthology.

Reactions:
* D-Tagatose 6-phosphate <=> D-Tagatose 1,6-bisphosphate. D-Tagatose 6-phosphate + ATP <=> D-Tagatose 1,6-bisphosphate + ADP (R03236, EC 2.7.1.11). Catalysed by 6-phosphofructokinase 1: pfkA (BTURN675_602).
* D-Tagatose 6-phosphate <=> D-Tagatose 1,6-bisphosphate. CTP + D-Tagatose 6-phosphate <=> CDP + D-Tagatose 1,6-bisphosphate (R03237, EC 2.7.1.11). Catalysed by 6-phosphofructokinase 1: pfkA.
* D-Tagatose 6-phosphate <=> D-Tagatose 1,6-bisphosphate. UTP + D-Tagatose 6-phosphate <=> UDP + D-Tagatose 1,6-bisphosphate (R03238, EC 2.7.1.11). Catalysed by 6-phosphofructokinase 1: pfkA.
* D-Tagatose 6-phosphate <=> D-Tagatose 1,6-bisphosphate. ITP + D-Tagatose 6-phosphate <=> IDP + D-Tagatose 1,6-bisphosphate (R03239, EC 2.7.1.11). Catalysed by 6-phosphofructokinase 1: pfkA.
* D-Glucose 1-phosphate <=> UDP-glucose. UTP + D-Glucose 1-phosphate <=> Diphosphate + UDP-glucose (R00289, EC 2.7.7.9). Catalysed by UTP--glucose-1-phosphate uridylyltransferase: galU (BTURN675_427).
* D-Glucose 1-phosphate <=> alpha-D-Glucose 6-phosphate (R00959, EC 5.4.2.2). Catalysed by phosphoglucomutase: pgm (BTURN675_318).

Name of this pathway: Galactose metabolism - Blochmannia endosymbiont of Polyrhachis (Hedomyrma) turneri 675
KEGG pathway bed00052
Class: Metabolism > Carbohydrate metabolism
